KBase model GCF_000018865.1: Arginine and proline metabolism
Organism: Chloroflexus aurantiacus J-10-fl
22 reactions and 24 genes.
The model file names no subsystems; reactions are grouped by the subsystem or pathway that their identifiers have in BiGG, VMH, KEGG or MetaCyc, so a group may be only a fragment of its pathway.

reaction | equation | compartment | EC | gene rule | PMID
rxn01637_c0: N2-Acetyl-L-ornithine:2-oxoglutarate aminotransferase | 2-Oxoglutarate + N-Acetylornithine ⇌ L-Glutamate + 2-Acetamido-5-oxopentanoate | cytosol | 2.6.1.11 | Caur_1940 and Caur_3656 | -
rxn00179_c0: ATP:L-glutamate 5-phosphotransferase | ATP + L-Glutamate ⇌ ADP + L-Glutamyl 5-phosphate | cytosol | 2.7.2.11 | Caur_1534 | -
rxn02373_c0: L-glutamate-5-semialdehyde:NADP+ 5-oxidoreductase (phosphorylating) | NADPH + H+ + L-Glutamyl 5-phosphate → NADP + Phosphate + L-Glutamate5-semialdehyde | cytosol | 1.2.1.41 | Caur_1616 | -
rxn02374_c0: L-glutamate 5-semialdehyde dehydratase (spontaneous) | L-Glutamate5-semialdehyde → H2O + H+ + 1-Pyrroline-5-carboxylate | cytosol | - | - | -
rxn00931_c0: L-Proline:NADP+ 5-oxidoreductase | NADP + L-Proline ⇌ NADPH + 2 H+ + 1-Pyrroline-5-carboxylate | cytosol | 1.5.1.2 | Caur_2241 | -
rxn00929_c0: L-Proline:NAD+ 5-oxidoreductase | NAD + L-Proline ⇌ NADH + 2 H+ + 1-Pyrroline-5-carboxylate | cytosol | 1.5.1.2 | Caur_2241 | -
rxn00183_c0: L-Glutamate 5-semialdehyde:NAD+ oxidoreductase | H2O + NAD + L-Glutamate5-semialdehyde → NADH + L-Glutamate + 2 H+ | cytosol | 1.2.1.88, 1.5.1.12 | Caur_1794 | -
rxn00192_c0: Acetyl-CoA:L-glutamate N-acetyltransferase | Acetyl-CoA + L-Glutamate → CoA + H+ + N-Acetyl-L-glutamate | cytosol | 2.3.1.1 | Caur_3347 and Caur_3350 and Caur_1252 | -
rxn01636_c0: N2-Acetyl-L-ornithine:L-glutamate N-acetyltransferase | L-Glutamate + N-Acetylornithine ⇌ Ornithine + N-Acetyl-L-glutamate | cytosol | 2.3.1.35 | Caur_3350 and Caur_1252 | -
rxn00471_c0: L-ornithine ammonia-lyase (cyclizing; L-proline-forming) | Ornithine → NH3 + L-Proline | cytosol | 4.3.1.12 | Caur_2849 | -
rxn00469_c0: N2-Acetyl-L-ornithine amidohydrolase | H2O + N-Acetylornithine ⇌ Acetate + Ornithine | cytosol | 3.5.1.14, 3.5.1.16 | Caur_2633 | -
rxn01019_c0: Carbamoyl-phosphate:L-ornithine carbamoyltransferase | Ornithine + Carbamoylphosphate → Phosphate + H+ + Citrulline | cytosol | 2.1.3.3 | Caur_1579 | -
rxn00470_c0: L-ornithine carboxy-lyase (putrescine-forming) | Ornithine + H+ → CO2 + Putrescine | cytosol | 4.1.1.17 | - | -
rxn01917_c0: ATP:N-acetyl-L-glutamate 5-phosphotransferase | ATP + N-Acetyl-L-glutamate ⇌ ADP + n-acetylglutamyl-phosphate | cytosol | 2.7.2.8 | Caur_3407 and Caur_1087 | -
rxn02465_c0: N-acetyl-L-glutamate-5-semialdehyde:NADP+ 5-oxidoreductase (phosphrylating) | NADPH + H+ + n-acetylglutamyl-phosphate → NADP + Phosphate + 2-Acetamido-5-oxopentanoate | cytosol | 1.2.1.38 | Caur_3452 and Caur_0335 | -
rxn02275_c0: 4-Guanidinobutanamide amidohydrolase | H2O + 4-Guanidinobutanamide → NH3 + 4-Guanidinobutanoate | cytosol | 3.5.1.4 | Caur_3304 | -
rxn00405_c0: L-arginine carboxy-lyase (agmatine-forming) | L-Arginine + H+ → CO2 + Agmatine | cytosol | 4.1.1.19 | Caur_1102 | -
rxn01029_c0: Agmatine iminohydrolase | H2O + Agmatine → NH3 + N-Carbamoylputrescine | cytosol | 3.5.3.12 | Caur_3305 | -
rxn00394_c0: L-Arginine amidinohydrolase | H2O + L-Arginine → Ornithine + Urea | cytosol | 3.5.3.1 | Caur_2939 | -
rxn01459_c0: 4-Aminobutyraldehyde:NAD+ oxidoreductase | H2O + NADP + 4-Aminobutanal → NADPH + 2 H+ + GABA | cytosol | 1.2.1.3 | Caur_3336 and Caur_0954 | -
rxn01851_c0: 4-aminobutanal:NAD+ 1-oxidoreductase | H2O + NAD + 4-Aminobutanal → NADH + 2 H+ + GABA | cytosol | 1.2.1.-, 1.2.1.19, 1.2.1.3 | Caur_3336 and Caur_0954 | -
rxn00002_c0: Urea-1-carboxylate amidohydrolase | H2O + 3 H+ + Allophanate → 2 CO2 + 2 NH3 | cytosol | 3.5.1.54 | Caur_1466 and Caur_1314 | -